A KEGG organism pathway
Organism: Enterobacter cloacae subsp. dissolvens SDM (Prokaryotes > Bacteria > Enterobacteria > Enterobacter)
Derived from the reference map by orthology, which does not show that the pathway is active here.

## Reaction sequence 1
1. 3-Phospho-D-glycerate => 3-Phosphonooxypyruvate. 3-Phospho-D-glycerate + NAD+ <=> 3-Phosphonooxypyruvate + NADH + H+ (R01513, EC 1.1.1.95). Catalysed by D-3-phosphoglycerate dehydrogenase / 2-oxoglutarate reductase: A3UG_18705, A3UG_21680.
2. 3-Phosphonooxypyruvate => O-Phospho-L-serine. O-Phospho-L-serine + 2-Oxoglutarate <=> 3-Phosphonooxypyruvate + L-Glutamate (R04173, EC 2.6.1.52). Catalysed by phosphoserine aminotransferase: A3UG_07545.
3. O-Phospho-L-serine => L-Serine. O-Phospho-L-serine + H2O <=> L-Serine + Orthophosphate (R00582, EC 3.1.3.3). Catalysed by phosphoserine phosphatase: serB (A3UG_03265).

## Reaction sequence 2 (genes listed for only part of it)
1. Formaldehyde => Glycerone. Reaction R01440. No gene is listed for this step.
2. Glycerone => Glycerone phosphate. Reaction R01011. No gene is listed for this step.
3. Glycerone phosphate <=> D-Fructose 1,6-bisphosphate. D-Fructose 1,6-bisphosphate <=> Glycerone phosphate + D-Glyceraldehyde 3-phosphate (R01068, EC 4.1.2.13). Catalysed by fructose-bisphosphate aldolase, class II: A3UG_01665, A3UG_18735; fructose-bisphosphate aldolase, class I: A3UG_15330.
4. D-Fructose 1,6-bisphosphate => D-Fructose 6-phosphate. D-Fructose 1,6-bisphosphate + H2O <=> D-Fructose 6-phosphate + Orthophosphate (R00762, EC 3.1.3.11). Catalysed by fructose-1,6-bisphosphatase II: glpX (A3UG_22470); fructose-1,6-bisphosphatase I: A3UG_02470.

## Further reactions
* Glycine => L-Serine. 5,10-Methylenetetrahydrofolate + Glycine + H2O <=> Tetrahydrofolate + L-Serine (R00945, EC 2.1.2.1). Catalysed by glycine hydroxymethyltransferase: glyA (A3UG_17000).
* 2-Phospho-D-glycerate <=> Phosphoenolpyruvate. 2-Phospho-D-glycerate <=> Phosphoenolpyruvate + H2O (R00658, EC 4.2.1.11). Catalysed by enolase 1/2/3: eno (A3UG_18095).
* Phosphoenolpyruvate => Oxaloacetate. Orthophosphate + Oxaloacetate <=> H2O + Phosphoenolpyruvate + CO2 (R00345, EC 4.1.1.31). Catalysed by phosphoenolpyruvate carboxylase: A3UG_22365.
* Oxaloacetate => (S)-Malate. (S)-Malate + NAD+ <=> Oxaloacetate + NADH + H+ (R00342, EC 1.1.1.37). Catalysed by malate dehydrogenase: A3UG_20465.
* Acetate <=> Acetyl phosphate. ATP + Acetate <=> ADP + Acetyl phosphate (R00315, EC 2.7.2.1). Catalysed by acetate kinase: A3UG_16085.
* Acetyl phosphate <=> Acetyl-CoA. Acetyl-CoA + Orthophosphate <=> CoA + Acetyl phosphate (R00230, EC 2.3.1.8). Catalysed by phosphate acetyltransferase: A3UG_16090.
* Acetate <=> Acetyl-CoA. ATP + Acetate + CoA <=> AMP + Diphosphate + Acetyl-CoA (R00235, EC 6.2.1.1). Catalysed by acetyl-CoA synthetase: A3UG_01625.
* (2R)-3-Sulfolactate => 3-Sulfopyruvate. (2R)-3-Sulfolactate + NAD+ <=> 3-Sulfopyruvate + NADH + H+ (R07136, EC 1.1.1.37). Catalysed by malate dehydrogenase: A3UG_20465.
* D-Fructose 6-phosphate => D-Fructose 1,6-bisphosphate. ATP + D-Fructose 6-phosphate <=> ADP + D-Fructose 1,6-bisphosphate (R00756, EC 2.7.1.11). Catalysed by 6-phosphofructokinase 1: A3UG_22510; 6-phosphofructokinase 2: A3UG_09140.
* L-Serine => 5,10-Methylenetetrahydromethanopterin. L-Serine + 5,6,7,8-Tetrahydromethanopterin <=> 5,10-Methylenetetrahydromethanopterin + Glycine + H2O (R09099, EC 2.1.2.1). Catalysed by glycine hydroxymethyltransferase: glyA.
* 2-Phospho-D-glycerate <=> 3-Phospho-D-glycerate (R01518, EC 5.4.2.11, 5.4.2.12). Catalysed by 2,3-bisphosphoglycerate-dependent phosphoglycerate mutase: gpmA (A3UG_06615); 2,3-bisphosphoglycerate-independent phosphoglycerate mutase: A3UG_00810; 2,3-bisphosphoglycerate-dependent phosphoglycerate mutase: A3UG_03310.
* Formate => CO2. Formate + NAD+ <=> H+ + CO2 + NADH (R00519, EC 1.17.1.9). Catalysed by formate dehydrogenase major subunit: A3UG_22650, A3UG_22655; formate dehydrogenase iron-sulfur subunit: A3UG_22660; formate dehydrogenase subunit gamma: A3UG_22665.
* CO2 => Formate. CO2 + Hydrogen <=> Formate (R12754, EC 1.17.98.5). Catalysed by formate dehydrogenase (hydrogenase) / hydrogen-dependent carbon dioxide reductase: A3UG_01645, A3UG_09375, A3UG_01650.
* Pyruvate => Phosphoenolpyruvate. ATP + Pyruvate + H2O <=> AMP + Phosphoenolpyruvate + Orthophosphate (R00199, EC 2.7.9.2). Catalysed by pyruvate, water dikinase: A3UG_09295.
* S-(Hydroxymethyl)glutathione => S-Formylglutathione. S-(Hydroxymethyl)glutathione + NAD+ <=> S-Formylglutathione + NADH + H+ (R06983, EC 1.1.1.284). Catalysed by S-(hydroxymethyl)glutathione dehydrogenase / alcohol dehydrogenase: A3UG_10880.
* S-Formylglutathione => Formate. S-Formylglutathione + H2O <=> Formate + Glutathione (R00527, EC 3.1.2.12). Catalysed by S-formylglutathione hydrolase: A3UG_15615.

## Compounds on the reference map, across all species
CO2; Pyruvate; Acetyl-CoA; Acetate; Oxaloacetate; Glycine; Glyoxylate; Formate; L-Serine; Formaldehyde; Phosphoenolpyruvate; L-Tyrosine; D-Fructose 6-phosphate; Tetrahydrofolate; Glycerone phosphate; D-Glyceraldehyde 3-phosphate; Methanol; 5,10-Methylenetetrahydrofolate; (S)-Malate; Hydroxypyruvate; Glycerone; 3-Phospho-D-glycerate; D-Ribulose 5-phosphate; Methylamine; Acetyl phosphate; D-Xylulose 5-phosphate; CO; D-Glycerate; 2-Oxoadipate; D-Fructose 1,6-bisphosphate; Tyramine; Dimethylamine; Trimethylamine; Sulfoacetaldehyde; 2-Phospho-D-glycerate; Methanofuran; Coenzyme F420; Formylmethanofuran; O-Phospho-L-serine; S-Formylglutathione; N-Methyl-L-glutamate; Reduced coenzyme F420; Trimethylamine N-oxide; 5,6,7,8-Tetrahydromethanopterin; 5-Formyl-5,6,7,8-tetrahydromethanopterin; Methane; 3-Phosphonooxypyruvate; Coenzyme M; 2-(Methylthio)ethanesulfonate; 5,10-Methenyltetrahydromethanopterin; L-Malyl-CoA; 5,10-Methylenetetrahydromethanopterin; 5-Methyl-5,6,7,8-tetrahydromethanopterin; Coenzyme B; 5-Amino-6-(1-D-ribitylamino)uracil; Coenzyme M 7-mercaptoheptanoylthreonine-phosphate heterodisulfide; 3-Sulfopyruvate; D-arabino-Hex-3-ulose 6-phosphate; (2R)-O-Phospho-3-sulfolactate; (2R)-3-Sulfolactate; S-(Hydroxymethyl)glutathione; (R)-(Homo)2-citrate; 2-Oxopimelate; 2-Oxosuberate; 7-Oxoheptanoic acid; 7-Mercaptoheptanoic acid; 7-Mercaptoheptanoylthreonine; (-)-threo-Iso(homo)2-citrate; (R)-(Homo)3-citrate; (-)-threo-Iso(homo)3-citrate; 5-Methyl-H4SPT; Tetrahydrosarcinapterin; Coenzyme F420-3; Coenzyme F420-1; Coenzyme F420-0; 7,8-Didemethyl-8-hydroxy-5-deazariboflavin; (2S)-Lactyl-2-diphospho-5'-guanosine; (2S)-2-Phospholactate; cis-(Homo)2-aconitate; cis-(Homo)3-aconitate; gamma-Glutamyltyramine; (5-Formylfuran-3-yl)methyl phosphate; [5-(Aminomethyl)furan-3-yl]methyl phosphate; [5-(Aminomethyl)furan-3-yl]methyl diphosphate; (4-{4-[2-(gamma-L-Glutamylamino)ethyl]phenoxymethyl}furan-2-yl)methanamine; 5-Amino-5-(4-hydroxybenzyl)-6-(D-ribitylimino)-5,6-dihydrouracil; Dehydro coenzyme F420-0; Enolpyruvoyl-2-diphospho-5'-guanosine

This pathway is Methane metabolism - Enterobacter cloacae subsp. dissolvens SDM.
KEGG pathway enl00680
Class: Metabolism > Energy metabolism

Methane is metabolized principally by methanotrophs and methanogens in the global carbon cycle. Methanotrophs consume methane as the only source of carbon, while methanogens produce methane as a metabolic byproduct. Methylotrophs, which are microorganisms that can obtain energy for growth by oxidizing one-carbon compounds, such as methanol and methane, are situated between methanotrophs and methanogens. Methanogens can obtain energy for growth by converting a limited number of substrates to methane under anaerobic conditions. Three types of methanogenic pathways are known: CO2 to methane, methanol to methane, and acetate to methane. Methanogens use 2-mercaptoethanesulfonate (CoM; coenzyme M) as the terminal methyl carrier in methanogenesis and have four enzymes for CoM biosynthesis. Coenzyme B-Coenzyme M heterodisulfide reductase (Hdr), requiring for the final reaction steps of methanogenic pathway, is divided into two types: cytoplasmic HdrABC in most methanogens and membrane-bound HdrED in Methanosarcina species. In methanotrophs and methyltrophs methane is oxidized to form formaldehyde, which is at the diverging point for further oxidation to CO2 for energy source and assimilation for biosynthesis. There are three pathways that convert formaldehyde to C2 or C3 compounds: serine pathway, ribulose monophosphate pathway, and xylulose monophosphate pathway. The first two pathways are found in prokaryotes and the third is found in yeast. As a special case of methylotrophs, various amines can be used as carbon sources in trimethylamine metabolism.

## Modules complete in this genome
* Serine biosynthesis, glycerate-3P => serine (M00020)

## Related pathways
* Glycolysis / Gluconeogenesis; Pentose phosphate pathway; Glycine, serine and threonine metabolism; Lysine biosynthesis; Glyoxylate and dicarboxylate metabolism; Riboflavin metabolism; Folate biosynthesis; Nitrogen metabolism; Sulfur metabolism
